Lactobacillus reuteri strain KLR3005 (Tjmoutinho/Lactobacillus): Nicotinate and nicotinamide metabolism
Organism: Limosilactobacillus reuteri
11 reactions and 10 genes.
The model file names no subsystems; reactions are grouped by the subsystem or pathway that their identifiers have in BiGG, VMH, KEGG or MetaCyc, so a group may be only a fragment of its pathway.

- Phosphate + N-Ribosylnicotinamide ⇌ H+ + Nicotinamide + Ribose 1-phosphate in the cytosol. N-Ribosylnicotinamide:orthophosphate ribosyltransferase (EC 2.4.2.1), encoded by 1598_._302_._peg_._1920.
- H2O + Nicotinamide → NH3 + Niacin in the cytosol. Nicotinamide amidohydrolase (EC 3.5.1.19, 3.5.1.4), encoded by 1598_._302_._peg_._1174.
- Phosphate + Nicotinate D-ribonucleoside ⇌ H+ + Niacin + Ribose 1-phosphate in the cytosol. Nicotinate D-ribonucleoside:orthophosphate ribosyltransferase (EC 2.4.2.1), encoded by 1598_._302_._peg_._1920.
- PPi + Nicotinate ribonucleotide ⇌ PRPP + Niacin in the cytosol. Nicotinate D-ribonucleotide:diphosphate phosphoribosyltransferase (EC 2.4.2.11), encoded by 1598_._302_._peg_._1173 or 1598_._302_._peg_._2326.
- H+ + PRPP + Quinolinate → CO2 + PPi + Nicotinate ribonucleotide in the cytosol. Nicotinate-nucleotide:pyrophosphate phosphoribosyltransferase (carboxylating) (EC 2.4.2.19), encoded by 1598_._302_._peg_._110.
- ATP + Nicotinate ribonucleotide ⇌ PPi + Deamido-NAD in the cytosol. ATP:nicotinamide-nucleotide adenylyltransferase (EC 2.7.7.1, 2.7.7.18), encoded by 1598_._302_._peg_._1266 or 1598_._302_._peg_._1266.
- ATP + NH3 + Deamido-NAD → NAD + PPi + AMP + 2 H+ in the cytosol. deamido-NAD+:ammonia ligase (AMP-forming) (EC 6.3.1.5, 6.3.5.1), encoded by 1598_._302_._peg_._2325.
- ATP + N-Ribosylnicotinamide ⇌ ADP + H+ + Nicotinamide ribonucleotide in the cytosol. ATP:N-ribosylnicotinamide 5'-phosphotransferase (EC 2.7.1.22), encoded by 1598_._302_._peg_._350.
- ATP + Nicotinamide ribonucleotide ⇌ NAD + PPi in the cytosol. ATP:nicotinamide-nucleotide adenylyltransferase (EC 2.7.7.1, 2.7.7.18), encoded by 1598_._302_._peg_._1266.
- ATP + NAD ⇌ NADP + ADP + H+ in the cytosol. ATP:NAD+ 2'-phosphotransferase (EC 2.7.1.23), encoded by 1598_._302_._peg_._1906.
- H2O + 2,6-Dihydroxypseudooxynicotine ⇌ H+ + 2,6-Dihydroxypyridine + 4-Methylaminobutyrate in the cytosol. 2,6-dihydroxypseudooxynicotinehydrolase (EC 3.7.1.-, 3.7.1.19), encoded by 1598_._302_._peg_._2214.

Genes: 1598_._302_._peg_._110, 1598_._302_._peg_._1174, 1598_._302_._peg_._1266, 1598_._302_._peg_._1920, 1598_._302_._peg_._1173, 1598_._302_._peg_._2326, 1598_._302_._peg_._350, 1598_._302_._peg_._1906, 1598_._302_._peg_._2214, 1598_._302_._peg_._2325